AGORA2 Escherichia coli KTE225: Pyruvate metabolism
Organism: Escherichia coli KTE225
34 reactions and 66 genes.

1. L-Citramalyl-CoA hydro-lyase
   (3S)-citramalyl-CoA(5-) ⇌ Water + itaconyl-CoA(5-)  (cytosol)
   Genes: A17O_RS21855

2. aldehyde dehydrogenase (aminoacetaldehyde, nad[c]), EC 1.2.1.3
   Aminoacetaldehyde + Water + Nicotinamide adenine dinucleotide ⇌ Glycine + 2 proton + Nicotinamide adenine dinucleotide - reduced  (cytosol)
   Genes: WP_000153502.1 or WP_001075682.1 or WP_001309845.1 or WP_016239012.1

3. (R)-Acetoin racemase
   (R)-Acetoin ⇌ (S)-Acetoin  (cytosol)
   Genes: WP_000816280.1 or A17O_RS23665

4. 2-Oxogluterate synthase, EC 1.2.4.2, 1.8.1.4, 2.3.1.61
   Carbon dioxide + Nicotinamide adenine dinucleotide - reduced + Succinyl-CoA → 2-Oxoglutarate + Coenzyme A + Nicotinamide adenine dinucleotide  (cytosol)
   Genes: A17O_RS14300 or A17O_RS14295

5. alcohol dehydrogenase (glycerol), EC 1.1.1.1
   D-Glyceraldehyde + proton + Nicotinamide adenine dinucleotide - reduced ⇌ Glycerol + Nicotinamide adenine dinucleotide  (cytosol)
   Genes: A17O_RS22425 or A17O_RS16375 or A17O_RS19060 or WP_000645191.1 or WP_001362455.1 or A17O_RS11550 or A17O_RS10365

6. Lactaldehyde Dehydrogenase, EC 1.2.1.22
   Water + (S)-lactaldehyde + Nicotinamide adenine dinucleotide → 2 proton + L-lactate + Nicotinamide adenine dinucleotide - reduced  (cytosol)
   Genes: A17O_RS22430 or A17O_RS10690

7. S lactate acetaldehyde lyase formate forming
   L-lactate → Acetaldehyde + Formate  (cytosol)
   Genes: A17O_RS18285

8. acetaldehyde dehydrogenase (acetylating), EC 1.2.1.10
   Acetaldehyde + Coenzyme A + Nicotinamide adenine dinucleotide ⇌ Acetyl-CoA + proton + Nicotinamide adenine dinucleotide - reduced  (cytosol)
   Genes: A17O_RS11550 or A17O_RS04855 or WP_000044321.1

9. Acetyl-CoA:carbon-dioxide ligase (ADP-forming), EC 6.4.1.2
   Acetyl-CoA + Carboxybiotin-carboxyl-carrier protein → Holocarboxylase (biotin covalent bound to Lys residue of apoC) + Malonyl-CoA  (cytosol)
   Genes: A17O_RS17280 and A17O_RS05400

10. Pyruvate-flavodoxin oxidoreductase (EC 1.2.7.-), EC 1.2.7.1
   Acetyl-CoA + Carbon dioxide + Reduced ferredoxin ⇌ Coenzyme A + Oxidized ferredoxin + proton + Pyruvate  (cytosol)
   Genes: A17O_RS10785

11. 2-aceto-2-hydroxybutanoate synthase, EC 2.2.1.6
   2-Oxobutanoate + proton + Pyruvate → (S)-2-Aceto-2-hydroxybutanoate + Carbon dioxide  (cytosol)
   Genes: WP_000168467.1

12. 4-hydroxy-2-oxohexanoate pyruvate-lyase (propanal-forming)
   Propanal + Pyruvate ⇌ 4-Hydroxy-2-oxohexanoate  (cytosol)
   Genes: A17O_RS16255 or WP_001013499.1

13. D-Lactate Dehydrogenase, EC 1.1.1.28
   D-lactate + Nicotinamide adenine dinucleotide ⇌ proton + Nicotinamide adenine dinucleotide - reduced + Pyruvate  (cytosol)
   Genes: (A17O_RS10770 or A17O_RS06305) or (A17O_RS06305 or A17O_RS10770)

14. pyruvate formate lyase, EC 2.3.1.54
   Coenzyme A + Pyruvate → Acetyl-CoA + Formate  (cytosol)
   Genes: (A17O_RS13780 or A17O_RS01335 or A17O_RS20625) or (A17O_RS13775 or A17O_RS13370 or A17O_RS20620)

15. phosphotransacetylase, EC 2.3.1.8
   Acetyl-CoA + hydrogenphosphate ⇌ Acetyl phosphate + Coenzyme A  (cytosol)
   Genes: A17O_RS05495 or WP_000086716.1 or WP_000582992.1

16. acetate kinase, EC 2.7.2.1
   Acetate + ATP ⇌ Acetyl phosphate + ADP  (cytosol)
   Genes: (A17O_RS01330 or A17O_RS05500 or WP_000095707.1) or (WP_001297162.1 or A17O_RS01330)

17. acylphosphatase (2), EC 3.6.1.7
   Acetyl phosphate + Water → Acetate + proton + hydrogenphosphate  (cytosol)
   Genes: A17O_RS13070

18. Pyrophosphate:acetate phosphotransferase
   Acetate + Diphosphate → Acetyl phosphate + hydrogenphosphate  (cytosol)
   Genes: WP_000855391.1 or A17O_RS15445 or A17O_RS16410 or WP_000661629.1

19. Formate-hydrogen lyase, EC 1.2.1.2, 1.12.1.2
   Formate + proton → Carbon dioxide + Hydrogen  (cytosol)

20. pyruvate oxidase, EC 1.2.2.2
   Water + Pyruvate + Ubiquinone-8 → Acetate + Carbon dioxide + Ubiquinol-8  (cytosol)
   Genes: A17O_RS13510

21. pyruvate oxidase, EC 1.2.3.3
   proton + O2 + hydrogenphosphate + Pyruvate → Acetyl phosphate + Carbon dioxide + Hydrogen peroxide  (cytosol)
   Genes: WP_000815359.1

22. L-Lactate dehydrogenase, irreversible
   2 Ferricytochrome c + L-lactate → 2 Ferrocytochrome C + 2 proton + Pyruvate  (cytosol)
   Genes: A17O_RS22345

23. L-Lactate dehydrogenase (ubiquinone), EC 1.1.2.3
   L-lactate + Ubiquinone-8 → Pyruvate + Ubiquinol-8  (cytosol)
   Genes: A17O_RS22345

24. L-Lactate dehydrogenase (menaquinone), EC 1.1.2.3
   L-lactate + Menaquinone 8 → Menaquinol 8 + Pyruvate  (cytosol)
   Genes: A17O_RS22345

25. Lactaldehyde reductase (glycolaldehyde)
   glycolaldehyde + proton + Nicotinamide adenine dinucleotide - reduced ⇌ 1,2-Ethanediol + Nicotinamide adenine dinucleotide  (cytosol)
   Genes: A17O_RS03140 or WP_000013588.1

26. Malic Enzyme (NADP), EC 1.1.1.40
   L-malate + Nicotinamide adenine dinucleotide phosphate → Carbon dioxide + Nicotinamide adenine dinucleotide phosphate - reduced + Pyruvate  (cytosol)
   Genes: A17O_RS04815

27. Dihydroxyacetone phosphotransferase, EC 2.7.1.121
   glycerone + Phosphoenolpyruvate → Dihydroxyacetone phosphate + Pyruvate  (cytosol)
   Genes: A17O_RS11760 or A17O_RS11760 or A17O_RS11760 or A17O_RS11755 or A17O_RS11760 or A17O_RS11750

28. Methylglyoxal Synthase, EC 4.2.3.3
   Dihydroxyacetone phosphate → methylglyoxal + hydrogenphosphate  (cytosol)
   Genes: WP_001309396.1 or A17O_RS13095

29. Lactoylglutathione Lyase, EC 4.4.1.5
   Reduced glutathione + methylglyoxal → (R)-S-lactoylglutathionate(1-)  (cytosol)
   Genes: A17O_RS09380 or WP_001237796.1

30. Hydroxyacylglutathione Hydrolase, EC 3.1.2.6
   Water + (R)-S-lactoylglutathionate(1-) → Reduced glutathione + proton + D-lactate  (cytosol)
   Genes: WP_001052736.1 or A17O_RS17145

31. D-Lactate dehydrogenase irreversible, EC 1.1.2.4, 1.1.2.5
   2 Ferricytochrome c + D-lactate → 2 Ferrocytochrome C + 2 proton + Pyruvate  (cytosol)
   Genes: A17O_RS06305 or A17O_RS10770

32. D-lactate dehydrogenase, EC 1.1.2.4
   D-lactate + Ubiquinone-8 → Pyruvate + Ubiquinol-8  (cytosol)
   Genes: A17O_RS06305 or A17O_RS10770

33. phosphoenolpyruvate carboxylase, EC 4.1.1.31
   Carbon dioxide + Water + Phosphoenolpyruvate → proton + Oxaloacetate + hydrogenphosphate  (cytosol)
   Genes: WP_016238970.1 or A17O_RS20600

34. Pyrophosphate:oxaloacetate carboxy-lyase (transphosphorylating)
   Oxaloacetate + Diphosphate → Carbon dioxide + Phosphoenolpyruvate + hydrogenphosphate  (cytosol)
   Genes: WP_000122080.1 or A17O_RS02495